Pathway: Nucleotide metabolism - Salisediminibacterium beveridgei
KEGG pathway bbev01232
Organism: Salisediminibacterium beveridgei (Prokaryotes > Bacteria > Bacilli > Salisediminibacterium)
Projected from a reference pathway through KEGG orthologs, so not all of it need apply to this organism.
Class: Pathway map

Deoxyribonucleotide biosynthesis, ADP/GDP/CDP/UDP => dATP/dGTP/dCTP/dUTP (module M00053, complete in this genome):
1) ADP => dADP. dADP + Thioredoxin disulfide + H2O <=> Thioredoxin + ADP (R02017, EC 1.17.4.1). Catalysed by ribonucleoside-diphosphate reductase alpha chain: nrdZ (BBEV_1292), nrdA (BBEV_3039); ribonucleoside-diphosphate reductase beta chain: nrdB (BBEV_3040).
2) dADP <=> dATP. ATP + dADP <=> ADP + dATP (R01137, EC 2.7.4.6). Catalysed by nucleoside-diphosphate kinase: ndk (BBEV_1442).
3) New starting compound: GDP => dGDP. dGDP + Thioredoxin disulfide + H2O <=> GDP + Thioredoxin (R02019, EC 1.17.4.1). Catalysed by ribonucleoside-diphosphate reductase alpha chain: nrdZ, nrdA; ribonucleoside-diphosphate reductase beta chain: nrdB.
4) dGDP <=> dGTP. ATP + dGDP <=> ADP + dGTP (R01857, EC 2.7.4.6). Catalysed by nucleoside-diphosphate kinase: ndk.
5) New starting compound: CDP => dCDP. dCDP + Thioredoxin disulfide + H2O <=> Thioredoxin + CDP (R02024, EC 1.17.4.1). Catalysed by ribonucleoside-diphosphate reductase alpha chain: nrdZ, nrdA; ribonucleoside-diphosphate reductase beta chain: nrdB.
6) dCDP <=> dCTP. ATP + dCDP <=> ADP + dCTP (R02326, EC 2.7.4.6). Catalysed by nucleoside-diphosphate kinase: ndk.
7) New starting compound: UDP <=> dUDP. dUDP + Thioredoxin disulfide + H2O <=> Thioredoxin + UDP (R02018, EC 1.17.4.1). Catalysed by ribonucleoside-diphosphate reductase alpha chain: nrdZ, nrdA; ribonucleoside-diphosphate reductase beta chain: nrdB.
8) dUDP <=> dUTP. ATP + dUDP <=> ADP + dUTP (R02331, EC 2.7.4.6). Catalysed by nucleoside-diphosphate kinase: ndk.

Guanine ribonucleotide biosynthesis, IMP => GDP,GTP (module M00050, complete in this genome):
1) IMP => Xanthosine 5'-phosphate. IMP + NAD+ + H2O <=> Xanthosine 5'-phosphate + NADH + H+ (R01130, EC 1.1.1.205). Catalysed by IMP dehydrogenase: guaB (BBEV_3371).
2) Xanthosine 5'-phosphate => GMP. ATP + Xanthosine 5'-phosphate + Ammonia <=> AMP + Diphosphate + GMP (R01230, EC 6.3.5.2). Catalysed by GMP synthase (glutamine-hydrolysing): guaA (BBEV_2642). Alternatively: ATP + Xanthosine 5'-phosphate + L-Glutamine + H2O <=> AMP + Diphosphate + GMP + L-Glutamate (R01231, EC 6.3.5.2). Catalysed by GMP synthase (glutamine-hydrolysing): guaA.
3) GMP <=> GDP. ATP + GMP <=> ADP + GDP (R00332, EC 2.7.4.8). Catalysed by guanylate kinase: gmk-1 (BBEV_1882), gmk-2 (BBEV_2401).
4) GDP <=> GTP. ATP + GDP <=> ADP + GTP (R00330, EC 2.7.4.6). Catalysed by nucleoside-diphosphate kinase: ndk.

Pyrimidine ribonucleotide biosynthesis, UMP => UDP/UTP,CDP/CTP (module M00052, complete in this genome):
1) UMP <=> UDP. ATP + UMP <=> ADP + UDP (R00158, EC 2.7.4.22). Catalysed by uridylate kinase: pyrH (BBEV_1794).
2) UDP <=> UTP. ATP + UDP <=> ADP + UTP (R00156, EC 2.7.4.6). Catalysed by nucleoside-diphosphate kinase: ndk.
3) UTP => CTP. ATP + UTP + Ammonia <=> ADP + Orthophosphate + CTP (R00571, EC 6.3.4.2). Catalysed by CTP synthase: pyrG (BBEV_0157). Alternatively: ATP + UTP + L-Glutamine + H2O <=> ADP + Orthophosphate + CTP + L-Glutamate (R00573, EC 6.3.4.2). Catalysed by CTP synthase: pyrG.
4) CTP <=> CDP. ATP + CDP <=> ADP + CTP (R00570, EC 2.7.4.6). Catalysed by nucleoside-diphosphate kinase: ndk.

Adenine ribonucleotide biosynthesis, IMP => ADP,ATP (module M00049, complete in this genome):
1) IMP => N6-(1,2-Dicarboxyethyl)-AMP. GTP + IMP + L-Aspartate <=> GDP + Orthophosphate + N6-(1,2-Dicarboxyethyl)-AMP (R01135, EC 6.3.4.4). Catalysed by adenylosuccinate synthase: purA (BBEV_0027).
2) N6-(1,2-Dicarboxyethyl)-AMP => AMP. N6-(1,2-Dicarboxyethyl)-AMP <=> Fumarate + AMP (R01083, EC 4.3.2.2). Catalysed by adenylosuccinate lyase: purB (BBEV_2629).
3) AMP <=> ADP. ATP + AMP <=> 2 ADP (R00127, EC 2.7.4.3). Catalysed by adenylate kinase: adk (BBEV_3225).
4) ADP <=> ATP. ATP + NDP <=> ADP + Nucleoside triphosphate (R00331, EC 2.7.4.6). Catalysed by nucleoside-diphosphate kinase: ndk.

Pyrimidine deoxyribonucleotide biosynthesis, UDP => dTTP (module M00938, partly present):
1) UDP <=> dUDP. Reaction R02018 (nrdZ, nrdA, nrdB), as in step 7 of module M00053.
2) dUDP <=> dUTP. Reaction R02331 (ndk), as in step 8 of module M00053.
3) dUTP => dUMP. Reaction R02100. No gene is listed for this step.
4) dUMP => dTMP. dUMP + 5,10-Methylenetetrahydrofolate <=> Dihydrofolate + dTMP (R02101, EC 2.1.1.45). Catalysed by thymidylate synthase: thyA (BBEV_0628).
5) dTMP => dTDP. ATP + dTMP <=> ADP + dTDP (R02094, EC 2.7.4.9). Catalysed by dTMP kinase: tmk (BBEV_3344).
6) dTDP <=> dTTP. ATP + dTDP <=> ADP + dTTP (R02093, EC 2.7.4.6). Catalysed by nucleoside-diphosphate kinase: ndk.

Adenine ribonucleotide degradation, AMP => Urate (module M00958, partly present):
1) AMP => IMP. Reaction R00181. No gene is listed for this step.
2) IMP => Inosine. IMP + H2O <=> Inosine + Orthophosphate (R01126, EC 3.1.3.5). Catalysed by 5'-nucleotidase: BBEV_0626; 5'-nucleotidase / UDP-sugar diphosphatase: yfkN (BBEV_0320).
3) From the substrate of step 1: AMP => Adenosine. AMP + H2O <=> Adenosine + Orthophosphate (R00183, EC 3.1.3.5). Catalysed by 5'-nucleotidase: BBEV_0626; 5'-nucleotidase / UDP-sugar diphosphatase: yfkN.
4) Adenosine => Inosine. Adenosine + H2O <=> Inosine + Ammonia (R01560, EC 3.5.4.4). Catalysed by purine-nucleoside/S-methyl-5'-thioadenosine phosphorylase / adenosine deaminase: BBEV_1051.
5) Inosine <=> Hypoxanthine. Inosine + Orthophosphate <=> Hypoxanthine + alpha-D-Ribose 1-phosphate (R01863, EC 2.4.2.1). Catalysed by purine-nucleoside phosphorylase: punA (BBEV_1377); purine-nucleoside phosphorylase: deoD (BBEV_1175); purine-nucleoside/S-methyl-5'-thioadenosine phosphorylase / adenosine deaminase: BBEV_1051.
6) Hypoxanthine => Xanthine. Hypoxanthine + NAD+ + H2O <=> Xanthine + NADH + H+ (R01768, EC 1.17.1.4). Catalysed by xanthine dehydrogenase molybdenum-binding subunit: pucD (BBEV_2695); xanthine dehydrogenase iron-sulfur-binding subunit: pucE (BBEV_2694).
7) Xanthine => Urate. Xanthine + NAD+ + H2O <=> Urate + NADH + H+ (R02103, EC 1.17.1.4). Catalysed by xanthine dehydrogenase molybdenum-binding subunit: pucD; xanthine dehydrogenase iron-sulfur-binding subunit: pucE.

Guanine ribonucleotide degradation, GMP => Urate (module M00959, partly present):
1) GMP => Guanosine. GMP + H2O <=> Guanosine + Orthophosphate (R01227, EC 3.1.3.5). Catalysed by 5'-nucleotidase: BBEV_0626; 5'-nucleotidase / UDP-sugar diphosphatase: yfkN.
2) Guanosine <=> Guanine. Guanosine + Orthophosphate <=> Guanine + alpha-D-Ribose 1-phosphate (R02147, EC 2.4.2.1). Catalysed by purine-nucleoside phosphorylase: punA; purine-nucleoside phosphorylase: deoD; purine-nucleoside/S-methyl-5'-thioadenosine phosphorylase / adenosine deaminase: BBEV_1051.
3) Guanine => Xanthine. Reaction R01676. No gene is listed for this step.
4) Xanthine => Urate. Reaction R02103 (pucD, pucE), as in step 7 of module M00958.

Further reactions:
  Adenine <=> AMP. AMP + Diphosphate <=> Adenine + 5-Phospho-alpha-D-ribose 1-diphosphate (R00190, EC 2.4.2.7). Catalysed by adenine phosphoribosyltransferase: apt (BBEV_1117).
  Adenine => Hypoxanthine. Adenine + H2O <=> Hypoxanthine + Ammonia (R01244, EC 3.5.4.2). Catalysed by adenine deaminase: ade-1 (BBEV_2379), ade-2 (BBEV_2604).
  Hypoxanthine => IMP. IMP + Diphosphate <=> Hypoxanthine + 5-Phospho-alpha-D-ribose 1-diphosphate (R01132, EC 2.4.2.8). Catalysed by hypoxanthine phosphoribosyltransferase: hpt (BBEV_2486), tilS_hprT (BBEV_3313).
  Deoxyguanosine => dGMP. ATP + Deoxyguanosine <=> ADP + dGMP (R01967, EC 2.7.1.113). Catalysed by deoxyguanosine kinase: dgk (BBEV_1506).
  dGMP => Deoxyguanosine. dGMP + H2O <=> Deoxyguanosine + Orthophosphate (R01968, EC 3.1.3.5). Catalysed by 5'-nucleotidase: BBEV_0626; 5'-nucleotidase / UDP-sugar diphosphatase: yfkN.
  Deoxyguanosine <=> Guanine. Deoxyguanosine + Orthophosphate <=> Guanine + 2-Deoxy-D-ribose 1-phosphate (R01969, EC 2.4.2.1). Catalysed by purine-nucleoside phosphorylase: punA; purine-nucleoside phosphorylase: deoD.
  Guanine => GMP. GMP + Diphosphate <=> Guanine + 5-Phospho-alpha-D-ribose 1-diphosphate (R01229, EC 2.4.2.8). Catalysed by hypoxanthine phosphoribosyltransferase: hpt, tilS_hprT.
  dGMP <=> dGDP. ATP + dGMP <=> ADP + dGDP (R02090, EC 2.7.4.8). Catalysed by guanylate kinase: gmk-1, gmk-2.
  Cytosine => Uracil. Cytosine + H2O <=> Uracil + Ammonia (R00974, EC 3.5.4.1). Catalysed by cytosine/creatinine deaminase: codA-1 (BBEV_2701), codA-2 (BBEV_2705).
  Uracil => UMP. UMP + Diphosphate <=> Uracil + 5-Phospho-alpha-D-ribose 1-diphosphate (R00966, EC 2.4.2.9). Catalysed by uracil phosphoribosyltransferase: upp (BBEV_0178); pyrimidine operon attenuation protein / uracil phosphoribosyltransferase: pyrR (BBEV_1897).
  UMP => Uridine. UMP + H2O <=> Uridine + Orthophosphate (R00963, EC 3.1.3.5). Catalysed by 5'-nucleotidase: BBEV_0626; 5'-nucleotidase / UDP-sugar diphosphatase: yfkN.
  Uridine => UMP. ATP + Uridine <=> ADP + UMP (R00964, EC 2.7.1.48). Catalysed by uridine kinase: udk (BBEV_1143).
  Uridine => UMP. GTP + Uridine <=> GDP + UMP (R00968, EC 2.7.1.48). Catalysed by uridine kinase: udk.
  Uridine <=> Uracil. Uridine + Orthophosphate <=> Uracil + alpha-D-Ribose 1-phosphate (R01876, EC 2.4.2.2). Catalysed by pyrimidine-nucleoside phosphorylase: pdp (BBEV_1378).
  CMP => Cytidine. CMP + H2O <=> Cytidine + Orthophosphate (R00511, EC 3.1.3.5). Catalysed by 5'-nucleotidase: BBEV_0626; 5'-nucleotidase / UDP-sugar diphosphatase: yfkN.
  Cytidine => CMP. ATP + Cytidine <=> ADP + CMP (R00513, EC 2.7.1.48). Catalysed by uridine kinase: udk.
  CMP <=> CDP. ATP + CMP <=> ADP + CDP (R00512, EC 2.7.4.25). Catalysed by CMP/dCMP kinase: cmk (BBEV_1425).
  Cytidine => CMP. GTP + Cytidine <=> GDP + CMP (R00517, EC 2.7.1.48). Catalysed by uridine kinase: udk.
  Cytidine => Uridine. Cytidine + H2O <=> Uridine + Ammonia (R01878, EC 3.5.4.5). Catalysed by cytidine deaminase: cdd (BBEV_2939).
  Cytidine <=> Cytosine. Cytidine + Orthophosphate <=> Cytosine + alpha-D-Ribose 1-phosphate (R02296, EC 2.4.2.2). Catalysed by pyrimidine-nucleoside phosphorylase: pdp.
  dCMP => dUMP. dCMP + H2O <=> dUMP + Ammonia (R01663, EC 3.5.4.12). Catalysed by dCMP deaminase: comEB (BBEV_2467).
  dUMP => dUDP. ATP + dUMP <=> ADP + dUDP (R02098, EC 2.7.4.9). Catalysed by dTMP kinase: tmk.
  dUMP => Deoxyuridine. dUMP + H2O <=> Deoxyuridine + Orthophosphate (R02102, EC 3.1.3.5). Catalysed by 5'-nucleotidase: BBEV_0626; 5'-nucleotidase / UDP-sugar diphosphatase: yfkN.
  Deoxyuridine => dUMP. ATP + Deoxyuridine <=> ADP + dUMP (R02099, EC 2.7.1.21). Catalysed by thymidine kinase: tdk (BBEV_0165).
  dCMP => Deoxycytidine. dCMP + H2O <=> Deoxycytidine + Orthophosphate (R01664, EC 3.1.3.5). Catalysed by 5'-nucleotidase: BBEV_0626; 5'-nucleotidase / UDP-sugar diphosphatase: yfkN.
  Deoxycytidine => dCMP. ATP + Deoxycytidine <=> ADP + dCMP (R01666, EC 2.7.1.74). Catalysed by deoxyadenosine/deoxycytidine kinase: dck (BBEV_1505).
  dCMP <=> dCDP. ATP + dCMP <=> ADP + dCDP (R01665, EC 2.7.4.25). Catalysed by CMP/dCMP kinase: cmk.
  Deoxycytidine => Deoxyuridine. Deoxycytidine + H2O <=> Deoxyuridine + Ammonia (R02485, EC 3.5.4.5). Catalysed by cytidine deaminase: cdd.
  dCTP => dUTP. dCTP + H2O <=> dUTP + Ammonia (R02325, EC 3.5.4.13). Catalysed by dCTP deaminase: dcd (BBEV_0496).
  dTMP => Thymidine. dTMP + H2O <=> Thymidine + Orthophosphate (R01569, EC 3.1.3.5). Catalysed by 5'-nucleotidase: BBEV_0626; 5'-nucleotidase / UDP-sugar diphosphatase: yfkN.
  Thymidine => dTMP. ATP + Thymidine <=> ADP + dTMP (R01567, EC 2.7.1.21). Catalysed by thymidine kinase: tdk.
  Thymidine <=> Thymine. Thymidine + Orthophosphate <=> Thymine + 2-Deoxy-D-ribose 1-phosphate (R01570, EC 2.4.2.2). Catalysed by pyrimidine-nucleoside phosphorylase: pdp.
  dTTP => dTMP. dTTP + H2O <=> dTMP + Diphosphate (R11323, EC 3.6.1.-). Catalysed by nucleoside triphosphate pyrophosphatase: maf (BBEV_0992).
  Adenosine <=> Adenine. Adenosine + Orthophosphate <=> Adenine + alpha-D-Ribose 1-phosphate (R01561, EC 2.4.2.1). Catalysed by purine-nucleoside phosphorylase: punA; purine-nucleoside phosphorylase: deoD; purine-nucleoside/S-methyl-5'-thioadenosine phosphorylase / adenosine deaminase: BBEV_1051.
  Xanthine => Xanthosine 5'-phosphate. Xanthosine 5'-phosphate + Diphosphate <=> Xanthine + 5-Phospho-alpha-D-ribose 1-diphosphate (R02142, EC 2.4.2.8). Catalysed by hypoxanthine phosphoribosyltransferase: hpt, tilS_hprT.
  Xanthosine 5'-phosphate => Xanthosine. Xanthosine 5'-phosphate + H2O <=> Xanthosine + Orthophosphate (R02719, EC 3.1.3.5). Catalysed by 5'-nucleotidase: BBEV_0626; 5'-nucleotidase / UDP-sugar diphosphatase: yfkN.
  Xanthosine <=> Xanthine. Xanthosine + Orthophosphate <=> Xanthine + alpha-D-Ribose 1-phosphate (R02297, EC 2.4.2.1). Catalysed by purine-nucleoside phosphorylase: punA; purine-nucleoside phosphorylase: deoD.
  ATP => dATP. ATP + Formate <=> dATP + CO2 + H2O (R11634, EC 1.1.98.6). Catalysed by ribonucleoside-triphosphate reductase (formate): nrdD (BBEV_3042).
  GTP => dGTP. GTP + Formate <=> dGTP + CO2 + H2O (R11633, EC 1.1.98.6). Catalysed by ribonucleoside-triphosphate reductase (formate): nrdD.
  UTP => UMP. UTP + H2O <=> UMP + Diphosphate (R00662, EC 3.6.1.-). Catalysed by nucleoside triphosphate pyrophosphatase: maf.
  UTP => dUTP. UTP + Formate <=> dUTP + CO2 + H2O (R11635, EC 1.1.98.6). Catalysed by ribonucleoside-triphosphate reductase (formate): nrdD.
  CTP => CMP. CTP + H2O <=> CMP + Diphosphate (R00515, EC 3.6.1.-). Catalysed by nucleoside triphosphate pyrophosphatase: maf.
  CTP => dCTP. CTP + Formate <=> dCTP + CO2 + H2O (R11636, EC 1.1.98.6). Catalysed by ribonucleoside-triphosphate reductase (formate): nrdD.
  XTP => Xanthosine 5'-phosphate. XTP + H2O <=> Xanthosine 5'-phosphate + Diphosphate (R02720, EC 3.6.1.66). Catalysed by XTP/dITP diphosphohydrolase: BBEV_0954.
  dIDP <=> dITP. ATP + dIDP <=> ADP + dITP (R03530, EC 2.7.4.6). Catalysed by nucleoside-diphosphate kinase: ndk.
  dITP => 2'-Deoxyinosine 5'-phosphate. dITP + H2O <=> 2'-Deoxyinosine 5'-phosphate + Diphosphate (R03531, EC 3.6.1.66). Catalysed by XTP/dITP diphosphohydrolase: BBEV_0954.
  2'-Deoxyinosine 5'-phosphate => Deoxyinosine. 2'-Deoxyinosine 5'-phosphate + H2O <=> Deoxyinosine + Orthophosphate (R12958, EC 3.1.3.5). Catalysed by 5'-nucleotidase: BBEV_0626; 5'-nucleotidase / UDP-sugar diphosphatase: yfkN.
  Deoxyinosine <=> Hypoxanthine. Deoxyinosine + Orthophosphate <=> Hypoxanthine + 2-Deoxy-D-ribose 1-phosphate (R02748, EC 2.4.2.1). Catalysed by purine-nucleoside phosphorylase: punA; purine-nucleoside phosphorylase: deoD.
  IDP <=> ITP. ATP + IDP <=> ADP + ITP (R00722, EC 2.7.4.6). Catalysed by nucleoside-diphosphate kinase: ndk.
  dAMP <=> dADP. ATP + dAMP <=> ADP + dADP (R01547, EC 2.7.4.3). Catalysed by adenylate kinase: adk.
  dAMP => Deoxyadenosine. dAMP + H2O <=> Deoxyadenosine + Orthophosphate (R02088, EC 3.1.3.5). Catalysed by 5'-nucleotidase: BBEV_0626; 5'-nucleotidase / UDP-sugar diphosphatase: yfkN.
  Deoxyadenosine => dAMP. ATP + Deoxyadenosine <=> ADP + dAMP (R02089, EC 2.7.1.76). Catalysed by deoxyadenosine/deoxycytidine kinase: dck.
  Deoxyadenosine <=> Adenine. Deoxyadenosine + Orthophosphate <=> Adenine + 2-Deoxy-D-ribose 1-phosphate (R02557, EC 2.4.2.1). Catalysed by purine-nucleoside phosphorylase: punA; purine-nucleoside phosphorylase: deoD.

Modules complete in this genome:
  Adenine ribonucleotide biosynthesis, IMP => ADP,ATP (M00049)
  Guanine ribonucleotide biosynthesis, IMP => GDP,GTP (M00050)
  Pyrimidine ribonucleotide biosynthesis, UMP => UDP/UTP,CDP/CTP (M00052)
  Deoxyribonucleotide biosynthesis, ADP/GDP/CDP/UDP => dATP/dGTP/dCTP/dUTP (M00053)
